One subsystem of AGORA2 Salmonella enterica subsp enterica serovar Enteritidis str CHS4, a genome-scale metabolic model of Salmonella enterica subsp enterica serovar Enteritidis str CHS4, version 2.01: 29 reactions and 39 genes.

reaction | equation | compartment | EC | gene rule | PMID
Methyltransferase | 5 Methyltetrahydropteroyltri L glutamate + S-Adenosyl-L-homocysteine + H+ ⇌ S-Adenosyl-L-methionine + Tetrahydropteroyltri L glutamate | cytosol | 2.1.1.- | WP_000154187.1 or SEEECHS4_RS37035 | -
S-adenosyl-L-methionine:S-adenosyl-L-methionine 3-amino-3-carboxypropyltransferase | 3 S-Adenosyl-L-methionine ⇌ 3 5-Methylthioadenosine + 4 H+ + Nicotianamine | cytosol | - | WP_001543196.1 or SEEECHS4_RS39115 | -
Adenosylhomocysteinase | S-Adenosyl-L-homocysteine + H2O ⇌ Adenosine + L-homocysteine | cytosol | 3.3.1.1 | WP_001007166.1 | -
Cystathionine Beta-Synthase | L-homocysteine + L-serine → L-cystathionine + H2O | cytosol | 4.2.1.22 | 984213.3.1079_7.peg or 984213.3.3201_5.peg | -
cystathionine b-lyase | L-cystathionine + H2O → L-homocysteine + Ammonium + Pyruvate | cytosol | 4.4.1.8 | 984213.3.2453_18.peg | -
Methionine Synthase | 5-Methyltetrahydrofolate + L-homocysteine → H+ + L-methionine + 5,6,7,8-Tetrahydrofolate | cytosol | 2.1.1.13 | 984213.3.588.peg | -
Methionine Adenosyltransferase | ATP + H2O + L-methionine → S-Adenosyl-L-methionine + phosphate + Diphosphate | cytosol | 2.5.1.6 | SEEECHS4_RS35210 | -
methionine g lyase | H2O + L-methionine → 2-Oxobutanoate + Methanethiol + Ammonium | cytosol | 4.4.1.11 | SEEECHS4_RS40910 | -
O-succinylhomoserine lyase (elimination), reversible | H2O + O-Succinyl-L-homoserine ⇌ 2-Oxobutanoate + H+ + Ammonium + Succinate | cytosol | 4.2.99.9 | WP_000197216.1 or SEEECHS4_RS31545 or SEEECHS4_RS31035 | -
O-succinylhomoserine lyase reversible | L-cysteine + O-Succinyl-L-homoserine ⇌ L-cystathionine + H+ + Succinate | cytosol | 4.2.99.9 | WP_000197216.1 or SEEECHS4_RS31545 or SEEECHS4_RS31035 | -
L-methionine methanethiol-lyase | L-methionine ⇌ 2-Aminobut-2-enoate + Methanethiol | cytosol | - | SEEECHS4_RS40910 | -
L-methionine-S-oxide reductase, reversible | L-Methionine Sulfoxide + Reduced thioredoxin ⇌ H2O + L-methionine + Oxidized thioredoxin | cytosol | 1.8.4.13, 1.8.4.14 | SEEECHS4_RS43240 | -
cysteine synthase (Thiosulfate) | O-Acetyl-L-serine + Reduced thioredoxin + thiosulfate(2-) ⇌ Acetate + L-cysteine + H+ + Sulfite + Oxidized thioredoxin | cytosol | 2.5.1.47 | SEEECHS4_RS39115 or WP_001543196.1 | -
Cysteine Desulfhydrase | L-cysteine + H2O → Hydrogen sulfide + Ammonium + Pyruvate | cytosol | 4.4.1.1 | WP_000130274.1 or SEEECHS4_RS35560 | -
cysteine synthase | O-Acetyl-L-serine + Hydrogen sulfide → Acetate + L-cysteine + H+ | cytosol | 2.5.1.47 | 984213.3.1079_7.peg or 984213.3.3201_5.peg | -
Cysteine Transaminase | 2-Oxoglutarate + L-cysteine ⇌ L-glutamate + 3-mercaptopyruvate | cytosol | 2.6.1.1, 2.6.1.3 | WP_000612080.1 | -
2-keto-4-methylthiobutyrate transamination | 2-keto-4-methylthiobutyrate + L-glutamate → 2-Oxoglutarate + L-methionine | cytosol | 2.6.1.5, 2.6.1.57 | SEEECHS4_RS28450 | -
3-Mercaptopyruvate:Cyanide Sulfurtransferase | 3-mercaptopyruvate + Sulfite → Pyruvate + thiosulfate(2-) | cytosol | 2.8.1.2 | SEEECHS4_RS42315 or WP_000090727.1 | -
3-sulfolactate bisulfite-lyase | 3-Sulfolactate ⇌ H+ + Pyruvate + Sulfite | cytosol | - | SEEECHS4_RS45715 or WP_001237787.1 | -
3-Mercaptolactate:NAD+ Oxidoreductase | 3-Mercaptolactate + NAD+ ⇌ H+ + 3-mercaptopyruvate + NADH | cytosol | 1.1.1.27 | SEEECHS4_RS41630 | -
3-Mercaptopyruvate Sulfurtransferase | hydrogen cyanide + 3-mercaptopyruvate → H+ + Pyruvate + thiocyanate | cytosol | 2.8.1.2 | SEEECHS4_RS42315 or WP_000090727.1 | -
O-Acetyl-L-homoserine succinate-lyase (adding cysteine) | O-Acetyl-L-homoserine + L-cysteine → Acetate + L-cystathionine + H+ | cytosol | 2.5.1.48 | 984213.3.1584.peg | -
5 methyltetrahydropteroyltriglutamate homocysteine S methyltransferase | 5 Methyltetrahydropteroyltri L glutamate + L-homocysteine → L-methionine + Tetrahydropteroyltri L glutamate | cytosol | 2.1.1.14 | 984213.3.2751_18.peg | -
S-adenosylhomocysteine nucleosidase reversible | S-Adenosyl-L-homocysteine + H2O ⇌ Adenine + S-Ribosyl-L-homocysteine | cytosol | 3.2.2.9 | SEEECHS4_RS33840 and SEEECHS4_RS33840 | -
S-ribosylhomocysteine cleavage enzyme | S-Ribosyl-L-homocysteine → 4,5-dihydroxy-2,3-pentanedione + L-homocysteine | cytosol | 4.4.1.21 | SEEECHS4_RS37165 or WP_001130194.1 | -
homoserine O-succinyltransferase | L-homoserine + Succinyl-CoA → CoA + O-Succinyl-L-homoserine | cytosol | 2.3.1.46 | 984213.3.580.peg | -
RE3009C | Phosphoadenosine phosphosulfate + Reduced thioredoxin → 2 H+ + adenosine 3,5-bismonophosphate(4-) + Sulfite + Oxidized thioredoxin | cytosol | - | (SEEECHS4_RS34465 and unknown gene) or WP_000534676.1 | -
Serine acetyltransferase (EC 2.3.1.30) | Acetyl-CoA + L-serine → O-Acetyl-L-serine + CoA | cytosol | 2.3.1.30 | 984213.3.3761_1.peg or 984213.3.600_1.peg | -
L-Serine Ammonia-Lyase Ec:4.3.1.17 | L-serine → Ammonium + Pyruvate | cytosol | 4.3.1.17 | WP_000622076.1 or ((SEEECHS4_RS24830 or SEEECHS4_RS45470 or SEEECHS4_RS35955 or SEEECHS4_RS34615) and (SEEECHS4_RS34615 or SEEECHS4_RS24830 or SEEECHS4_RS45470 or SEEECHS4_RS35955)) | -

Subsystem: Methionine and cysteine metabolism